163665.0 (lanl/friendlyNets): Glycolysis / Gluconeogenesis
Organism: Dysgonomonas mossii
15 reactions and 20 genes.
The model file names no subsystems; reactions are grouped by the subsystem or pathway that their identifiers have in BiGG, VMH, KEGG or MetaCyc, so a group may be only a fragment of its pathway.

- Oxaloacetate + ATP => CO2 + Phosphoenolpyruvate + ADP in the cytosol. ATP:oxaloacetate carboxy-lyase (transphosphorylating;phosphoenolpyruvate-forming) (EC 4.1.1.49), encoded by MBN9302935.1 or MBN9303458.1 or MBN9302416.1.
- 2-Phospho-D-glycerate <=> H2O + Phosphoenolpyruvate in the cytosol. 2-phospho-D-glycerate hydro-lyase (phosphoenolpyruvate-forming) (EC 4.2.1.11), encoded by MBN9301452.1.
- ATP + Pyruvate => ADP + Phosphoenolpyruvate + H+ in the cytosol. ATP:pyruvate 2-O-phosphotransferase (EC 2.7.1.40), encoded by MBN9301508.1.
- NAD + Phosphate + Glyceraldehyde3-phosphate <=> 1,3-Bisphospho-D-glycerate + NADH + H+ in the cytosol. D-Glyceraldehyde-3-phosphate:NAD+ oxidoreductase(phosphorylating) (EC 1.2.1.12, 1.2.1.59), encoded by MBN9303050.1 or MBN9301330.1.
- ATP + 3-Phosphoglycerate <=> ADP + 1,3-Bisphospho-D-glycerate in the cytosol. ATP:3-phospho-D-glycerate 1-phosphotransferase (EC 2.7.2.3), encoded by MBN9301995.1.
- beta-D-Glucose 6-phosphate <=> D-fructose-6-phosphate in the cytosol. beta-D-Glucose 6-phosphate ketol-isomerase (EC 5.3.1.9), encoded by MBN9302941.1.
- Glyceraldehyde3-phosphate <=> Glycerone-phosphate in the cytosol. D-glyceraldehyde-3-phosphate aldose-ketose-isomerase (EC 5.3.1.1), encoded by MBN9300638.1.
- 2-Phospho-D-glycerate <=> 3-Phosphoglycerate in the cytosol. 2-Phospho-D-glycerate 2,3-phosphomutase (EC 5.4.2.1, 5.4.2.11, 5.4.2.12), encoded by MBN9302432.1.
- Ethanol + NAD <=> NADH + H+ + Acetaldehyde in the cytosol. Ethanol:NAD+ oxidoreductase (EC 1.1.1.1, 1.1.1.71), encoded by MBN9301132.1.
- H2O + NADP + Acetaldehyde <=> NADPH + Acetate + 2 H+ in the cytosol. Acetaldehyde:NADP+ oxidoreductase (EC 1.2.1.3, 1.2.1.4, 1.2.1.5), encoded by MBN9301692.1.
- Acetate + ATP + CoA => ADP + Phosphate + Acetyl-CoA in the cytosol. Acetate:CoA ligase (ADP-forming) (EC 6.2.1.13), encoded by MBN9300663.1.
- ATP + CoA + Acetate => PPi + AMP + Acetyl-CoA + H+ in the cytosol. Acetate:CoA ligase (AMP-forming) (EC 6.2.1.1), encoded by MBN9303216.1.
- Pyruvate + TPP + H+ => 2-Hydroxyethyl-ThPP + CO2 in the cytosol. pyruvate:thiamin diphosphate acetaldehydetransferase (decarboxylating) (EC 1.2.4.1, 2.2.1.6, 4.1.1.1), encoded by MBN9302770.1 and MBN9302769.1.
- Glucose-1-phosphate <=> D-glucose-6-phosphate in the cytosol. alpha-D-Glucose 1-phosphate 1,6-phosphomutase (EC 5.4.2.2, 5.4.2.5), encoded by MBN9301941.1.
- D-Glucose <=> beta-D-Glucose in the cytosol. D-glucose 1-epimerase (EC 5.1.3.3), encoded by MBN9301303.1 or MBN9302308.1.

Genes: MBN9302935.1, MBN9303458.1, MBN9302416.1, MBN9300663.1, MBN9301508.1, MBN9303050.1, MBN9301330.1, MBN9302941.1, MBN9300638.1, MBN9301995.1, MBN9302432.1, MBN9301132.1, MBN9302770.1, MBN9302769.1, MBN9301452.1, MBN9303216.1, MBN9301941.1, MBN9301692.1, MBN9301303.1, MBN9302308.1